Fructose and mannose metabolism in an organism or community that the file does not name
Subsystem of SRR9274951.asm1 (Gibbons-Lab/2021_microbiome_course_data), a genome-scale metabolic model of an organism or community that the file does not name. It holds 5 reactions and 3 genes.
The model file names no subsystems; reactions are grouped by the subsystem or pathway that their identifiers have in BiGG, VMH, KEGG or MetaCyc, so a group may be only a fragment of its pathway.

reaction | equation | compartment | EC | gene rule | PMID
A6PAG2 | ATP + Beta D-Galactose -> ADP + D-Galactose 6-phosphate + H+ | cytosol | - | - | -
ABFPT2 | ATP + Beta-D-fructose -> ADP + D-Fructose 6-phosphate + H+ | cytosol | - | - | -
D Fructose 1 phosphate D glyceraldehyde 3 phosphate lyase | D-Fructose 1-phosphate <-> Dihydroxyacetone phosphate + D-Glyceraldehyde | cytosol | 4.1.2.13 | k141_16_72 | -
Mannose 1 phosphate guanylyltransferase | GTP + H+ + D-Mannose 1-phosphate -> GDP-D-mannose + Diphosphate | cytosol | 2.7.7.13 | k141_26_64 | -
D sorbitol dehydrogenase  D fructose producing | NAD+ + D-Sorbitol -> D-Fructose + H+ + NADH | cytosol | 1.1.1.14, 1.1.1.15 | k141_9_73 | -

Genes: k141_16_72, k141_26_64, k141_9_73